D-Alanine metabolism in Morganella morganii subsp. morganii KT
Subsystem of Path2Models BMID000000142651, a genome-scale metabolic model of Morganella morganii subsp. morganii KT. It holds 2 reactions and 3 genes.
The model assigns no subsystems; reactions are grouped by the KEGG pathway of their KEGG reaction, so a group may be only a fragment of its pathway. Arrows are two-way because the pipeline did not curate directions.

1. D-alanine:D-alanine ligase (ADP-forming) (MNXR614_i), EC 6.3.2.4
   H(+) + D-alanyl-D-alanine + ADP + phosphate <-> 2 D-alanine zwitterion + ATP  (intracellular)
   Genes: MU9_3056

2. alanine racemase (MNXR626_i), EC 5.1.1.1
   D-alanine zwitterion <-> L-alanine zwitterion  (intracellular)
   Genes: MU9_2342 or MU9_739